AGORA2 Streptococcus pneumoniae GA47901: Pyrimidine synthesis
Organism: Streptococcus pneumoniae GA47901
22 reactions and 15 genes.

1. Carbamoyl-Phosphate Synthase (Glutamine-Hydrolysing) (CBPS), EC 6.3.5.5
   2 ATP + L-glutamine + H2O + Bicarbonate → 2 ADP + Carbamoyl phosphate + L-glutamate + 2 H+ + phosphate  (cytosol)
   Genes: 760861.3.1265_1.peg or 760861.3.1266_4.peg
   Rhea 18636; KEGG R00575; MetaNetX MNXR96485

2. aspartate carbamoyltransferase (ASPCT), EC 2.1.3.2
   L-aspartate + Carbamoyl phosphate → N-Carbamoyl-L-aspartate + H+ + phosphate  (cytosol)
   Genes: 760861.3.1267_5.peg
   Rhea 20016; KEGG R01397; MetaNetX MNXR96080

3. Dihydroorotase (DHORTS), EC 3.5.2.3
   (S)-dihydroorotate + H2O ⇌ N-Carbamoyl-L-aspartate + H+  (cytosol)
   Genes: 760861.3.1163_6.peg
   Rhea 24299; KEGG R01993; MetaNetX MNXR97428

4. CTP Synthase (Glutamine) (CTPS2), EC 6.3.4.2
   ATP + L-glutamine + H2O + UTP → ADP + CTP + L-glutamate + 2 H+ + phosphate  (cytosol)
   Genes: 760861.3.499_19.peg
   Rhea 26429; KEGG R00573; MetaNetX MNXR96945

5. Fumarate dependent DHORD (DHORDfum), EC 1.3.98.1
   (S)-dihydroorotate + Fumarate → Orotate + Succinate  (cytosol)
   Genes: 760861.3.758_9.peg

6. Orotidine-5-phosphate pyrophosphate phosphoribosyltransferase (OROTPT), EC 2.4.2.10
   Orotate + 5-Phospho-alpha-D-ribose 1-diphosphate → Orotidine 5-phosphate + Diphosphate  (cytosol)
   Genes: 760861.3.701_13.peg
   MetaNetX MNXR69599

7. Orotidine-5-Phosphate Decarboxylase (OMPDC), EC 4.1.1.23
   H+ + Orotidine 5-phosphate → CO2 + UMP  (cytosol)
   Genes: 760861.3.700_14.peg
   Rhea 11599; KEGG R00965; MetaNetX MNXR102190

8. Uridine Kinase (ATP:Uridine) (URIK1), EC 2.7.1.213, 2.7.1.48
   ATP + Uridine → ADP + H+ + UMP  (cytosol)
   Genes: SPAR120_RS08890
   KEGG R00964; MetaNetX MNXR105162

9. cytidine kinase (dCTP:Cytidine) (URIK10), EC 2.7.1.48
   Cytidine + dCTP → CMP + dCDP + H+  (cytosol)
   Genes: SPAR120_RS08890
   MetaNetX MNXR73903

10. cytidine kinase (dUTP:Cytidine) (URIK11), EC 2.7.1.48
   Cytidine + dUTP → CMP + dUDP + H+  (cytosol)
   Genes: SPAR120_RS08890
   MetaNetX MNXR73904

11. cytidine kinase (dATP:Cytidine) (URIK12), EC 2.7.1.48
   Cytidine + dATP → CMP + dADP + H+  (cytosol)
   Genes: SPAR120_RS08890
   MetaNetX MNXR59265

12. cytidine kinase (dGTP:Cytidine) (URIK13), EC 2.7.1.48
   Cytidine + dGTP → CMP + dGDP + H+  (cytosol)
   Genes: SPAR120_RS08890
   MetaNetX MNXR73843

13. cytidine kinase (dTTP:Cytidine) (URIK14), EC 2.7.1.48
   Cytidine + dTTP → CMP + dTDP + H+  (cytosol)
   Genes: SPAR120_RS08890
   MetaNetX MNXR73844

14. uridine kinase (GTP:Uridine) (URIK2), EC 2.7.1.48
   GTP + Uridine → GDP + H+ + UMP  (cytosol)
   Genes: SPAR120_RS08890
   KEGG R00968; MetaNetX MNXR105163

15. uridine kinase (ITP:Uridine) (URIK3), EC 2.7.1.48
   ITP(3-) + Uridine → H+ + IDP(3-) + UMP  (cytosol)
   Genes: SPAR120_RS08890
   KEGG R00970; MetaNetX MNXR105164

16. uridine kinase (UTP:Uridine) (URIK4), EC 2.7.1.48
   Uridine + UTP → H+ + UDP + UMP  (cytosol)
   Genes: SPAR120_RS08890
   MetaNetX MNXR73712

17. uridine kinase (dCTP:Uridine) (URIK5), EC 2.7.1.48
   dCTP + Uridine → dCDP + H+ + UMP  (cytosol)
   Genes: SPAR120_RS08890
   MetaNetX MNXR73895

18. uridine kinase (dUTP:Uridine) (URIK6), EC 2.7.1.48
   dUTP + Uridine → dUDP + H+ + UMP  (cytosol)
   Genes: SPAR120_RS08890
   MetaNetX MNXR73896

19. uridine kinase (dATP:Uridine) (URIK7), EC 2.7.1.48
   dATP + Uridine → dADP + H+ + UMP  (cytosol)
   Genes: SPAR120_RS08890
   MetaNetX MNXR59266

20. uridine kinase (dGTP:Uridine) (URIK8), EC 2.7.1.48
   dGTP + Uridine → dGDP + H+ + UMP  (cytosol)
   Genes: SPAR120_RS08890
   MetaNetX MNXR73814

21. uridine kinase (dTTP:Uridine) (URIK9), EC 2.7.1.48
   dTTP + Uridine → dTDP + H+ + UMP  (cytosol)
   Genes: SPAR120_RS08890
   MetaNetX MNXR73845

22. yUMP synthetase (YUMPS), EC 4.2.1.70
   alpha-D-Ribose 5-phosphate + uracil ⇌ H2O + Pseudouridine 5-phosphate  (cytosol)
   Genes: (SPAR120_RS08900 and SPAR120_RS10615) or (unknown gene and SPAR120_RS11845 and (SPAR120_RS04605 or SPAR120_RS06465) and unknown gene and SPAR120_RS07590 and unknown gene)
   MetaNetX MNXR70083

Genes: 760861.3.1267_5.peg, 760861.3.1265_1.peg, 760861.3.1266_4.peg, 760861.3.499_19.peg, 760861.3.758_9.peg, 760861.3.1163_6.peg, 760861.3.700_14.peg, 760861.3.701_13.peg, SPAR120_RS08890, SPAR120_RS08900, SPAR120_RS10615, SPAR120_RS11845, SPAR120_RS04605, SPAR120_RS06465, SPAR120_RS07590